One subsystem of AGORA2 Actinobacillus pleuropneumoniae serovar 2 str 4226, a genome-scale metabolic model of Actinobacillus pleuropneumoniae serovar 2 str 4226, version 2.01: 7 reactions and 6 genes.

- Fe2+ + Protoporphyrin -> 2 H+ + Protoheme in the cytosol. Ferrochelatase, Cytosol, encoded by APP2_RS00170.
- L-Glutamate 1-semialdehyde <-> 5-Amino-4-oxopentanoate in the cytosol. glutamate-1-semialdehyde aminotransferase (EC 5.4.3.8), encoded by APP2_RS06445.
- 2 5-Amino-4-oxopentanoate -> 2 H2O + H+ + Porphobilinogen in the cytosol. Porphobilinogen Synthase (EC 4.2.1.24), encoded by APP2_RS00430.
- H2O + 4 Porphobilinogen -> Hydroxymethylbilane + 4 Ammonium in the cytosol. Hydroxymethylbilane Synthase (EC 2.5.1.61, 4.3.1.8), encoded by APP2_RS10085.
- Hydroxymethylbilane -> H2O + Uroporphyrinogen III in the cytosol. Uroporphyrinogen-Iii Synthase (EC 4.2.1.75), encoded by APP2_RS10080.
- 4 H+ + Uroporphyrinogen III -> 4 CO2 + Coproporphyrinogen III in the cytosol. Uroporphyrinogen Decarboxylase (Uroporphyrinogen Iii) (EC 4.1.1.37), encoded by APP2_RS01325.
- UroporphyrinogenI + 4 H+ -> 4 CO2 + Coproporphyrinogen I in the cytosol. uroporphyrinogen decarboxylase (uroporphyrinogen I) (EC 4.1.1.37), encoded by APP2_RS01325.

Subsystem: Heme synthesis